No description (dengxiao01/model_contorl), a genome-scale metabolic model of Methanothermobacter thermautotrophicus str. Delta H: subsystems with one or two reactions
The model file names no subsystems; reactions are grouped by the subsystem or pathway that their identifiers have in BiGG, VMH, KEGG or MetaCyc, so a group may be only a fragment of its pathway.

Glutamate metabolism;Nitrogen metabolism
- H(+) + L-glutamine + ADP + phosphate ⇌ ATP + NH4(+) + L-glutamate in the generic compartment 1. mnxr100024 (EC 6.3.1.2), encoded by glnA;MTH_1570.

Glutamate metabolism
- L-glutamine + H2O ⇌ NH4(+) + L-glutamate in the generic compartment 1. mnxr100030 (EC 1.4.1.13, 1.4.1.14, 1.4.7.1, 2.4.2.14, 3.5.1.2, 3.5.1.38, 4.3.3.6, 6.3.4.2, 6.3.5.2, 6.3.5.4, 6.3.5.5, 6.3.5.7), encoded by hisH;MTH_1524 or pdxT;MTH_190 or purQ;MTH_168.

Lipid & Cell Wall Metabolism
- diphosphate + sn-3-O-(geranylgeranyl)glycerol 1-phosphate ⇌ sn-glycerol 1-phosphate + (2E,6E,10E)-geranylgeranyl diphosphate in the generic compartment 1. mnxr100116 (EC 2.5.1.41), encoded by MTH_RS02570.
- NADH + H(+) + dihydroxyacetone phosphate ⇌ sn-glycerol 1-phosphate + NAD(+) in the generic compartment 1. mnxr99843 (EC 1.1.1.261), encoded by egsA;MTH_610.

Biosynthesis of steroids
- dimethylallyl diphosphate ⇌ isopentenyl diphosphate in the generic compartment 1. mnxr100796 (EC 5.3.3.2), encoded by fni;MTH_48.

Citric Acid Cycle
- NADH + H(+) + oxaloacetate ⇌ (S)-malate + NAD(+) in the generic compartment 1. mnxr101439 (EC 1.1.1.27, 1.1.1.299, 1.1.1.37, 1.1.1.82), encoded by mdh;MTH_188.

TCA cycle
- (S)-malate + NADP(+) ⇌ H(+) + oxaloacetate + NADPH in the generic compartment 1. mnxr101444 (EC 1.1.1.299, 1.1.1.37, 1.1.1.82), encoded by mdh;MTH_188.
- H(+) + ADP + oxaloacetate + phosphate ⇌ pyruvate + ATP + hydrogencarbonate in the generic compartment 1. mnxr102391 (EC 6.4.1.1), encoded by pycA;MTH_1917 or pycB;MTH_1107.

Amino acid metabolism: Proline and Arginine metabolism
- N-acetyl-L-glutamate + L-ornithine ⇌ L-glutamate + N(2)-acetyl-L-ornithine in the generic compartment 1. mnxr102221 (EC 2.3.1.35), encoded by argJ;MTH_182.
- N-acetyl-L-glutamate 5-semialdehyde + L-glutamate ⇌ 2-oxoglutarate + N(2)-acetyl-L-ornithine in the generic compartment 1. mnxr95388 (EC 2.6.1.11), encoded by argD;MTH_1337.

Glycine and Serine Metabolism
- NADH + H(+) + 3-phosphooxypyruvate ⇌ (2R)-3-phosphoglycerate + NAD(+) in the generic compartment 1. mnxr102527 (EC 1.1.1.95), encoded by serA;MTH_970.

Alternate Carbon Metabolism
- 2-phosphoglycolate + H2O ⇌ glycolate + phosphate in the generic compartment 1. mnxr102543 (EC 3.1.3.18, 3.1.3.29, 5.4.2.4), encoded by MTH_RS05080.
- H(+) + NADPH + dihydroxyacetone phosphate ⇌ NADP(+) + sn-glycerol 3-phosphate in the generic compartment 1. mnxr99877 (EC 1.1.1.49, 1.1.1.8, 1.1.1.94, 1.3.1.20), encoded by gpsA;MTH_368.

Glycolysis/Gluconeogenesis/Entner-Doudoroff pathway
- (2R)-2-phosphoglycerate ⇌ (2R)-3-phosphoglycerate in the generic compartment 1. mnxr102547 (EC 5.4.2.1, 5.4.2.11, 5.4.2.12), encoded by apgM1;MTH_1591 or apgM2;MTH_418.

Coenzyme M Biosynthesis
- CO2 + sulfoacetaldehyde ⇌ H(+) + 3-sulfopyruvate in the generic compartment 1. mnxr104480 (EC 4.1.1.79), encoded by comD;MTH_1206 or comE;MTH_1207.

Tyrosine metabolism
- CO2 + tyramine ⇌ H(+) + L-tyrosine in the generic compartment 1. mnxr104990 (EC 4.1.1.25, 4.1.1.28), encoded by mfnA;MTH_1116.

Central Metabolism
- H(+) + ADP + (2R)-2,3-bisphosphoglycerate ⇌ (2R)-2-phosphoglycerate + ATP in the generic compartment 1. mnxr107651 (EC 2.7.2.-, 2.7.2.16), encoded by pgk2;MTH_1883.

Methanogenesis
- 5-Formyl-5,6,7,8-tetrahydromethanopterin ⇌ 2 H(+) + 5,10-methenyl-5,6,7,8-tetrahydromethanopterin + H2O in the generic compartment 1. mnxr108189 (EC 3.5.4.27), encoded by mch;MTH_773.

Cofactor biosynthesis: Thiamine (B1)
- (S)-S-adenosyl-L-methionine + 5-amino-1-(5-phospho-beta-D-ribosyl)imidazole ⇌ 5'-deoxyadenosine + 4-amino-2-methyl-5-(phosphooxymethyl)pyrimidine + 3 H(+) + formate + CO + L-methionine in the generic compartment 1. mnxr108194 (EC 4.1.99.17), encoded by thiC1;MTH_1543 or thiC2;MTH_1576.

Pentose phosphate pathway
- D-ribulose 5-phosphate + formaldehyde ⇌ D-arabino-hex-3-ulose 6-phosphate in the generic compartment 1. mnxr109495 (EC 4.1.2.43), encoded by fae-hps;MTH_1474.
- 2-deoxy-D-ribose 5-phosphate ⇌ D-glyceraldehyde 3-phosphate + acetaldehyde in the generic compartment 1. mnxr153401 (EC 4.1.2.4), encoded by deoC;MTH_818.

Peptidoglycan biosynthesis
- di-trans,octa-cis-undecaprenyl diphosphate + H2O ⇌ H(+) + di-trans,octa-cis-undecaprenyl phosphate + phosphate in the generic compartment 1. mnxr109723 (EC 3.6.1.27), encoded by uppP;bacA;upk;MTH_1428.
- UMP + di-trans-octa-cis-undecaprenyl diphospho-N-acetyl-alpha-D-muramoyl-L-alanyl-D-glutamyl-meso-2,6-diaminopimeloyl-D-alanyl-D-alanine ⇌ UDP-N-acetyl-alpha-D-muramoyl-L-alanyl-gamma-D-glutamyl-meso-2,6-diaminopimeloyl-D-alanyl-D-alanine + di-trans,octa-cis-undecaprenyl phosphate in the generic compartment 1. mnxr109725 (EC 2.7.8.13), encoded by MTH_RS03445.

Pyrimidine metabolism
- diphosphate + dUMP + NH4(+) ⇌ dCTP + 2 H2O in the generic compartment 1. mnxr110979 (EC 3.5.4.30), encoded by dcd;MTH_1847.

S-methyl-5'-thioadenosine degradation III
- S-methyl-5'-thioadenosine + H(+) + H2O ⇌ S-methyl-5'-thioinosine + NH4(+) in the generic compartment 1. mnxr113074 (EC 3.5.4.31), encoded by dadD;MTH_1505.
- S-methyl-5-thio-alpha-D-ribose 1-phosphate + hypoxanthine ⇌ S-methyl-5'-thioinosine + phosphate in the generic compartment 1. mnxr113082 (EC 2.4.2.44), encoded by mtnP.

Terpenoid backbone biosynthesis
- isopentenyl phosphate + ATP ⇌ ADP + isopentenyl diphosphate in the generic compartment 1. mnxr113468 (EC 2.7.4.-, 2.7.4.26), encoded by MTH_RS00235.

NADH repair (prokaryotes)
- NADH + H(+) + AMP + phosphate ⇌ (6S)-NADHX + ADP in the generic compartment 1. mnxr113625 (EC 4.2.1.-, 4.2.1.136), encoded by nnr;MTH_1256.

NADPH repair (prokaryotes)
- H(+) + AMP + NADPH + phosphate ⇌ (6S)-NADPHX + ADP in the generic compartment 1. mnxr113626 (EC 4.2.1.-, 4.2.1.136), encoded by nnr;MTH_1256.
- (6S)-NADPHX ⇌ (6R)-NADPHX in the generic compartment 1. mnxr113638 (EC 5.1.99.-, 5.1.99.6), encoded by nnr;MTH_1256.

NADH repair
- (6S)-NADHX ⇌ (6R)-NADHX in the generic compartment 1. mnxr113637 (EC 5.1.99.-, 5.1.99.6), encoded by nnr;MTH_1256.

6-hydroxymethyl-dihydropterin diphosphate biosynthesis II (Methanocaldococcus)
- GTP + H2O ⇌ diphosphate + H(+) + 7,8-dihydroneopterin 2',3'-cyclic phosphate + formate in the generic compartment 1. mnxr113703 (EC 3.5.4.39), encoded by mptA;MTH_1196.

archaetidylserine and archaetidylethanolamine biosynthesis
- CMP + 2,3-bis-O-phytanyl-sn-glycero-3-phospho-L-serine + H(+) ⇌ CDP-2,3-bis-O-(phytanyl)-sn-glycerol + L-serine in the generic compartment 1. mnxr113782 (EC 2.7.8.38), encoded by MTH_RS04860.
- CO2 + archaetidylethanolamine ⇌ H(+) + archaetidylserine in the generic compartment 1. mnxr116596, encoded by asd;MTH_1026.

Thiamine metabolism
- 4-amino-2-methyl-5-(diphosphooxymethyl)pyrimidine + 2 H(+) + 2-(2-carboxy-4-methylthiazol-5-yl)ethyl phosphate ⇌ diphosphate + CO2 + thiamine phosphate in the generic compartment 1. mnxr114031 (EC 2.5.1.3), encoded by thiN;MTH_861.

methanofuran biosynthesis
- 2 D-glyceraldehyde 3-phosphate ⇌ 4-(hydroxymethyl)-2-furancarboxaldehyde phosphate + phosphate + 2 H2O in the generic compartment 1. mnxr114244 (EC 4.2.3.153), encoded by mfnB;MTH_141.

tetrahydromethanopterin biosynthesis
- 5-phospho-alpha-D-ribose 1-diphosphate + 4-hydroxybenzoate + H(+) ⇌ diphosphate + CO2 + 4-(beta-D-ribofuranosyl)phenol 5'-phosphate in the generic compartment 1. mnxr114402 (EC 2.4.2.54), encoded by MTH_RS03910.

thiamine diphosphate biosynthesis I (E. coli)
- 4-amino-2-methyl-5-(diphosphooxymethyl)pyrimidine + 2 H(+) + 2-[(2R,5Z)-2-carboxy-4-methylthiazol-5(2H)-ylidene]ethyl phosphate ⇌ diphosphate + CO2 + thiamine phosphate in the generic compartment 1. mnxr114610 (EC 2.5.1.3), encoded by thiN;MTH_861.

guanylyl molybdenum cofactor biosynthesis
- GTP + Mo-molybdopterin + H(+) ⇌ Mo-molybdopterin guanine dinucleotide + diphosphate in the generic compartment 1. mnxr114873 (EC 2.7.7.77), encoded by mobA;MTH_143.

Pyruvate metabolism/TCA Reactions
- oxaloacetate + phosphate ⇌ hydrogencarbonate + phosphoenolpyruvate in the generic compartment 1. mnxr116110 (EC 4.1.1.31), encoded by ppcA;MTH_943.

factor 430 biosynthesis
- Ni-sirohydrochlorin a,c-diamide + 2 H(+) + 2 ADP + 2 L-glutamate + 2 phosphate ⇌ Ni-sirohydrochlorin + 2 L-glutamine + 2 ATP + 2 H2O in the generic compartment 1. mnxr189321 (EC 6.3.5.12), encoded by cbiA;cfbB;MTH_1460.
- Ni-sirohydrochlorin + 2 H(+) ⇌ Ni(2+) + sirohydrochlorin in the generic compartment 1. mnxr122121 (EC 4.99.1.11), encoded by cbiX;cfbA;MTH_1397.

Sterol Biosynthesis
- (3S)-hydroxy-3-methylglutaryl-CoA + 2 H(+) + 2 NADPH ⇌ (R)-mevalonate + 2 NADP(+) + CoA in the generic compartment 1. mnxr145221 (EC 1.1.1.34), encoded by hmgA;MTH_562.
- (R)-mevalonate + ATP ⇌ H(+) + ADP + (R)-5-phosphomevalonate in the generic compartment 1. mnxr145601 (EC 2.7.1.36), encoded by mvk;MTH_46.

Folate Metabolism
- H(+) + (7,8-dihydropterin-6-yl)methyl diphosphate + AMP ⇌ ATP + 6-hydroxymethyl-7,8-dihydropterin in the generic compartment 1. mnxr145237 (EC 2.7.6.3), encoded by mptE;MTH_1600.

Oxidative Phosphorylation
- diphosphate + H2O ⇌ H(+) + 2 phosphate in the generic compartment 1. mnxr145285 (EC 3.1.3.1, 3.1.3.2, 3.6.1.1, 3.6.2.1), encoded by ppa;MTH_263.

Calvin-Benson-Bassham cycle
- D-ribulose 5-phosphate ⇌ aldehydo-D-ribose 5-phosphate in the generic compartment 1. mnxr146354 (EC 5.3.1.6, 5.3.1.9), encoded by rpiA;MTH_608.

Glycine, serine and threonine metabolism
- (1S,2R)-1-C-(indol-3-yl)glycerol 3-phosphate + L-serine ⇌ D-glyceraldehyde 3-phosphate + L-tryptophan + H2O in the generic compartment 1. mnxr146414 (EC 4.2.1.20), encoded by trpA;MTH_1660 or trpB1;trpB;MTH_1659 or trpB2;MTH_1476.

Valine, leucine and isoleucine biosynthesis
- acetyl-CoA + pyruvate + H2O ⇌ (3R)-citramalate + H(+) + CoA in the generic compartment 1. mnxr149906 (EC 2.3.1.182, 2.3.3.13), encoded by cimA;MTH_723.

archaetidylinositol biosynthesis
- CMP + H(+) + saturated 1-archaetidyl-1D-myo-inositol 3-phosphate ⇌ 1D-myo-inositol 3-phosphate + CDP-2,3-bis-O-(phytanyl)-sn-glycerol in the generic compartment 1. mnxr150853 (EC 2.7.8.39), encoded by pgsA.

superpathway of adenosylcobalamin salvage from cobinamide I
- adenosylcob(III)inamide-GDP + alpha-ribazole 5'-phosphate ⇌ GMP + H(+) + adenosylcob(III)alamin 5'-phosphate in the generic compartment 1. mnxr151023 (EC 2.7.8.26), encoded by cobS;MTH_1112.

Sulfite metabolism
- thiocyanate + 2 H(+) + sulfite ⇌ thiosulfate + hydrogen cyanide in the generic compartment 1. mnxr151670 (EC 2.8.1.1), encoded by MTH_RS02895.

pyridoxal 5'-phosphate biosynthesis II
- pyridoxal 5'-phosphate + H(+) + L-glutamate + phosphate + 3 H2O ⇌ L-glutamine + aldehydo-D-ribose 5-phosphate + D-glyceraldehyde 3-phosphate in the generic compartment 1. mnxr151980 (EC 4.3.3.6), encoded by pdxS;MTH_666 or pdxT;MTH_190.

Biomass and maintenance functions
- H(+) + ADP + phosphate ⇌ ATP + H2O in the generic compartment 1. mnxr153054 (EC 2.3.1.193, 2.7.1.1, 2.7.1.2, 2.7.11.24, 3.1.3.1, 3.1.3.2, 3.1.3.29, 3.4.21.53, 3.6.1.-, 3.6.1.15, 3.6.1.3, 3.6.1.5, 3.6.1.8, 3.6.2.1, 3.6.3.1, 3.6.3.10, 3.6.3.11, 3.6.3.12, 3.6.3.14, 3.6.3.15, 3.6.3.16, 3.6.3.17, 3.6.3.18, 3.6.3.19, 3.6.3.2, 3.6.3.20, 3.6.3.21, 3.6.3.22, 3.6.3.23, 3.6.3.24, 3.6.3.25, 3.6.3.26, 3.6.3.27, 3.6.3.28, 3.6.3.29, 3.6.3.3, 3.6.3.30, 3.6.3.31, 3.6.3.32, 3.6.3.33, 3.6.3.34, 3.6.3.35, 3.6.3.36, 3.6.3.37, 3.6.3.38, 3.6.3.39, 3.6.3.4, 3.6.3.40, 3.6.3.41, 3.6.3.42, 3.6.3.43, 3.6.3.44, 3.6.3.46, 3.6.3.47, 3.6.3.48, 3.6.3.49, 3.6.3.5, 3.6.3.50, 3.6.3.51, 3.6.3.52, 3.6.3.53, 3.6.3.54, 3.6.3.55, 3.6.3.6, 3.6.3.7, 3.6.3.8, 3.6.3.9, 3.6.4.1, 3.6.4.10, 3.6.4.11, 3.6.4.12, 3.6.4.13, 3.6.4.2, 3.6.4.3, 3.6.4.4, 3.6.4.5, 3.6.4.6, 3.6.4.7, 3.6.4.8, 3.6.4.9, 5.6.1.1, 5.6.1.7, 5.6.1.8, 7.1.2.1, 7.1.2.2, 7.6.2.1, 7.6.2.2), encoded by hel308;MTH_810.

factor 420 biosynthesis
- (S)-S-adenosyl-L-methionine + 5-amino-6-(D-ribitylamino)uracil + L-tyrosine ⇌ 5'-deoxyadenosine + 5-amino-5-(4-hydroxybenzyl)-6-(D-ribitylimino)-5,6-dihydrouracil + 2-iminoacetate + H(+) + L-methionine in the generic compartment 1. mnxr170448 (EC 2.5.1.147), encoded by cofH;MTH_820.
- (S)-S-adenosyl-L-methionine + 5-amino-5-(4-hydroxybenzyl)-6-(D-ribitylimino)-5,6-dihydrouracil ⇌ 5'-deoxyadenosine + 7,8-didemethyl-8-hydroxy-5-deazariboflavin + H(+) + NH4(+) + L-methionine in the generic compartment 1. mnxr192465 (EC 4.3.1.32), encoded by cofG;MTH_1198.

thiazole component of thiamine diphosphate biosynthesis IV
- hydrogen sulfide + glycine + NAD(+) ⇌ H(+) + nicotinamide + ADP-5-ethyl-4-methylthiazole-2-carboxylate + 3 H2O in the generic compartment 1. mnxr170559 (EC 2.4.2.59), encoded by thi4;MTH_1620.

Pantothenate and CoA biosynthesis
- (2S)-2-acetolactate + H(+) + NADPH ⇌ NADP(+) + (2R)-2,3-dihydroxy-3-methylbutanoate in the generic compartment 1. mnxr173045 (EC 1.1.1.383, 1.1.1.86), encoded by ilvC;MTH_1442.

Methionine Metabolism
- (S)-S-adenosyl-L-methionine + diphosphate + phosphate ⇌ ATP + L-methionine + H2O in the generic compartment 1. mnxr188373 (EC 2.5.1.6), encoded by mat;MTH_1376.

Purine metabolism (De novo)
- N(1)-(5-phospho-beta-D-ribosyl)glycinamide + H(+) + ADP + phosphate ⇌ 5-phospho-beta-D-ribosylamine + glycine + ATP in the generic compartment 1. mnxr188698 (EC 6.3.4.13), encoded by purD;MTH_1445.

TCA cycle;CO2 fixation
- succinyl-CoA + ADP + phosphate ⇌ succinate + ATP + CoA in the generic compartment 1. mnxr188878 (EC 6.2.1.5), encoded by sucC;MTH_1036 or sucD;MTH_563.

Purine catabolism
- ITP + H2O ⇌ IDP + H(+) + phosphate in the generic compartment 1. mnxr189684 (EC 3.6.1.-, 3.6.1.15, 3.6.1.3, 3.6.1.5, 3.6.1.73), encoded by yjjX.

Vitamins & Cofactor Biosynthesis
- GTP + H(+) + (2S)-2-phospholactate ⇌ diphosphate + (2S)-lactyl-2-diphospho-5'-guanosine in the generic compartment 1. mnxr189700 (EC 2.7.7.68), encoded by cofC;MTH_613.

Cofactor and Prosthetic Group Biosynthesis, Pantothenate and CoA Biosynthesis
- 3'-dephospho-CoA + diphosphate ⇌ H(+) + (R)-4'-phosphopantetheine + ATP in the generic compartment 1. mnxr190696 (EC 2.7.7.3), encoded by coaD;MTH_1896.

Valine, leucine and isoleucine degradation;Valine, leucine and isoleucine biosynthesis
- (S)-3-methyl-2-oxopentanoate + L-glutamate ⇌ 2-oxoglutarate + L-isoleucine in the generic compartment 1. mnxr190730 (EC 2.6.1.42), encoded by ilvE;MTH_1430.
- L-valine + 2-oxoglutarate ⇌ 3-methyl-2-oxobutanoate + L-glutamate in the generic compartment 1. mnxr96230 (EC 2.6.1.42, 2.6.1.6), encoded by ilvE;MTH_1430.

ROS Detoxification
- 2 superoxide + 2 H(+) ⇌ H2O2 + O2 in the generic compartment 1. mnxr191196 (EC 1.15.1.1), encoded by sod;MTH_160.

Valine, leucine and isoleucine degradation
- L-leucine + 2-oxoglutarate ⇌ 4-methyl-2-oxopentanoate + L-glutamate in the generic compartment 1. mnxr192686 (EC 2.6.1.1, 2.6.1.42, 2.6.1.57, 2.6.1.6, 2.6.1.67, 2.6.1.88), encoded by ilvE;MTH_1430.

Nicotinate and nicotinamide metabolism
- diphosphate + NAD(+) ⇌ H(+) + beta-nicotinamide D-ribonucleotide + ATP in the generic compartment 1. mnxr95841 (EC 2.7.7.1, 2.7.7.18), encoded by MTH_RS00675.

Nucleotide Metabolism
- NADH + H(+) + orotate ⇌ (S)-dihydroorotate + NAD(+) in the generic compartment 1. mnxr97424 (EC 1.3.1.14, 1.3.3.2), encoded by pyrD;MTH_1213.